Path2Models BMID000000140954: Phenylalanine metabolism
Organism: Anaplasma marginale (strain Florida)
4 reactions and 1 gene.
The model assigns no subsystems; reactions are grouped by the KEGG pathway of their KEGG reaction, so a group may be only a fragment of its pathway. Arrows are two-way because the pipeline did not curate directions.

1. L-Phenylalanine:2-oxoglutarate aminotransferase (MNXR32168_i), EC 2.6.1.1, 2.6.1.24, 2.6.1.42, 2.6.1.5, 2.6.1.57, 2.6.1.58, 2.6.1.60, 2.6.1.7, 2.6.1.9
   2-oxoglutarate + L-phenylalanine <=> keto-phenylpyruvate + L-glutamate  (intracellular)
   Genes: AMF_RS06970

2. L-phenylalanine:NAD+ oxidoreductase (deaminating) (MNXR7121_i), EC 1.4.1.20, 1.4.1.9
   H2O + NAD(+) + L-phenylalanine <=> H(+) + NADH(2-) + NH4(+) + keto-phenylpyruvate  (intracellular)
   Genes: AMF_RS06970

3. L-Phenylalanine:oxygen oxidoreductase (deaminating) (MNXR10200_i), EC 1.4.3.2
   H2O + dioxygen + L-phenylalanine <=> NH4(+) + keto-phenylpyruvate + hydrogen peroxide  (intracellular)
   Genes: AMF_RS06970

4. L-phenylalanine:pyruvate aminotransferase (MNXR8072_i), EC 2.6.1.58
   pyruvate + L-phenylalanine <=> keto-phenylpyruvate + L-alanine zwitterion  (intracellular)
   Genes: AMF_RS06970